Lactobacillus gasseri CECT 5714 (Tjmoutinho/Lactobacillus): Fatty acid elongation
Organism: Lactobacillus gasseri CECT 5714
6 reactions and 1 gene.
The model file names no subsystems; reactions are grouped by the subsystem or pathway that their identifiers have in BiGG, VMH, KEGG or MetaCyc, so a group may be only a fragment of its pathway.

- Acetyl-CoA + Hexanoyl-CoA <-> CoA + 3-Oxooctanoyl-CoA in the cytosol. Hexanoyl-CoA:acetyl-CoA C-acyltransferase (EC 2.3.1.16), encoded by 1185324_._3_._peg_._915.
- Acetyl-CoA + Octanoyl-CoA <-> CoA + 3-Oxodecanoyl-CoA in the cytosol. Octanoyl-CoA:acetyl-CoA C-acyltransferase (EC 2.3.1.16), encoded by 1185324_._3_._peg_._915.
- Acetyl-CoA + Myristoyl-CoA <-> CoA + 3-Oxopalmitoyl-CoA in the cytosol. myristoyl-CoA:acetylCoA C-myristoyltransferase (EC 2.3.1.155, 2.3.1.16), encoded by 1185324_._3_._peg_._915.
- Acetyl-CoA + Decanoyl-CoA <-> CoA + 3-Oxododecanoyl-CoA in the cytosol. Decanoyl-CoA:acetyl-CoA C-acyltransferase (EC 2.3.1.16), encoded by 1185324_._3_._peg_._915.
- Acetyl-CoA + Butyryl-CoA <-> CoA + 3-Oxohexanoyl-CoA in the cytosol. butanoyl-CoA:acetyl-CoA C-butanoyltransferase (EC 2.3.1.16, 2.3.1.9), encoded by 1185324_._3_._peg_._915 or 1185324_._3_._peg_._915.
- Acetyl-CoA + Lauroyl-CoA <-> CoA + 3-Oxotetradecanoyl-CoA in the cytosol. Lauroyl-CoA:acetyl-CoA C-acyltransferase (EC 2.3.1.16), encoded by 1185324_._3_._peg_._915.